A KEGG organism pathway
Organism: Shewanella sp. JNE2 (Prokaryotes > Bacteria > other Gammaproteobacteria > Shewanella)
Projected from a reference pathway through KEGG orthologs, so not all of it need apply to this organism.

[Reaction sequence 1]
1) Acetyl-CoA + Oxaloacetate <=> Citrate. Citrate + CoA <=> Acetyl-CoA + H2O + Oxaloacetate (R00351, EC 2.3.3.1, 2.3.3.5). Catalysed by citrate synthase: MZ182_11405; 2-methylcitrate synthase: prpC (MZ182_18925).
2) Citrate <=> Isocitrate. Citrate <=> cis-Aconitate + H2O (R01325, EC 4.2.1.3). Catalysed by aconitate hydratase 2 / 2-methylisocitrate dehydratase: acnB (MZ182_18080). Then: Isocitrate <=> cis-Aconitate + H2O (R01900, EC 4.2.1.3). Catalysed by aconitate hydratase 2 / 2-methylisocitrate dehydratase: acnB. Alternatively: Citrate <=> Isocitrate (R01324, EC 4.2.1.3). Catalysed by aconitate hydratase 2 / 2-methylisocitrate dehydratase: acnB.
3) Isocitrate => 2-Oxoglutarate. Isocitrate + NADP+ <=> Oxalosuccinate + NADPH + H+ (R01899, EC 1.1.1.42). Catalysed by isocitrate dehydrogenase: MZ182_11180. Then: Oxalosuccinate <=> 2-Oxoglutarate + CO2 (R00268, EC 1.1.1.42). Catalysed by isocitrate dehydrogenase: MZ182_11180. Alternatively: Isocitrate + NADP+ <=> 2-Oxoglutarate + CO2 + NADPH + H+ (R00267, EC 1.1.1.42). Catalysed by isocitrate dehydrogenase: MZ182_11180. Alternatively: Isocitrate + NAD+ <=> 2-Oxoglutarate + CO2 + NADH + H+ (R00709, EC 1.1.1.41). Catalysed by isocitrate dehydrogenase (NAD+): MZ182_06135.
4) 2-Oxoglutarate + Enzyme N6-(lipoyl)lysine => [Dihydrolipoyllysine-residue succinyltransferase] S-succinyldihydrolipoyllysine. 2-Oxoglutarate + Thiamin diphosphate <=> 3-Carboxy-1-hydroxypropyl-ThPP + CO2 (R00621, EC 1.2.4.2). Catalysed by 2-oxoglutarate dehydrogenase E1 component: sucA (MZ182_11380). Then: 3-Carboxy-1-hydroxypropyl-ThPP + Enzyme N6-(lipoyl)lysine <=> [Dihydrolipoyllysine-residue succinyltransferase] S-succinyldihydrolipoyllysine + Thiamin diphosphate (R03316, EC 1.2.4.2). Catalysed by 2-oxoglutarate dehydrogenase E1 component: sucA. Alternatively: 2-Oxoglutarate + Enzyme N6-(lipoyl)lysine <=> [Dihydrolipoyllysine-residue succinyltransferase] S-succinyldihydrolipoyllysine + CO2 (R01700, EC 1.2.4.2). Catalysed by 2-oxoglutarate dehydrogenase E1 component: sucA.
5) [Dihydrolipoyllysine-residue succinyltransferase] S-succinyldihydrolipoyllysine <=> Succinyl-CoA + Enzyme N6-(dihydrolipoyl)lysine. Succinyl-CoA + Enzyme N6-(dihydrolipoyl)lysine <=> CoA + [Dihydrolipoyllysine-residue succinyltransferase] S-succinyldihydrolipoyllysine (R02570, EC 2.3.1.61). Catalysed by 2-oxoglutarate dehydrogenase E2 component (dihydrolipoamide succinyltransferase): odhB (MZ182_11375).
6) Enzyme N6-(dihydrolipoyl)lysine <=> Enzyme N6-(lipoyl)lysine. Enzyme N6-(dihydrolipoyl)lysine + NAD+ <=> Enzyme N6-(lipoyl)lysine + NADH + H+ (R07618, EC 1.8.1.4). Catalysed by dihydrolipoyl dehydrogenase: lpdA (MZ182_18110).
7) Succinyl-CoA <=> Succinate. ATP + Succinate + CoA <=> ADP + Orthophosphate + Succinyl-CoA (R00405, EC 6.2.1.5). Catalysed by succinyl-CoA synthetase alpha subunit: sucD (MZ182_11365); succinyl-CoA synthetase beta subunit: sucC (MZ182_11370).
8) Succinate <=> Fumarate. Quinone + Succinate <=> Hydroquinone + Fumarate (R02164, EC 1.3.5.1). Catalysed by succinate dehydrogenase flavoprotein subunit: MZ182_18230; succinate dehydrogenase flavoprotein subunit: sdhA (MZ182_11390); succinate dehydrogenase iron-sulfur subunit: MZ182_11385; succinate dehydrogenase cytochrome b subunit: sdhC (MZ182_11400); succinate dehydrogenase membrane anchor subunit: sdhD (MZ182_11395); succinate dehydrogenase flavoprotein subunit: frdA (MZ182_01075); succinate dehydrogenase iron-sulfur subunit: MZ182_01070; succinate dehydrogenase subunit C: frdC (MZ182_01065); succinate dehydrogenase subunit D: frdD (MZ182_01060); succinate dehydrogenase iron-sulfur subunit: MZ182_18225; succinate dehydrogenase subunit C: MZ182_18235, MZ182_18240.
9) Fumarate <=> (S)-Malate. (S)-Malate <=> Fumarate + H2O (R01082, EC 4.2.1.2). Catalysed by fumarate hydratase, class I: MZ182_01045, MZ182_09030.
10) (S)-Malate <=> Oxaloacetate. (S)-Malate + NAD+ <=> Oxaloacetate + NADH + H+ (R00342, EC 1.1.1.37). Catalysed by malate dehydrogenase: mdh (MZ182_17140).

[Reaction sequence 2]
1) Pyruvate + Thiamin diphosphate => 2-(alpha-Hydroxyethyl)thiamine diphosphate. Pyruvate + Thiamin diphosphate <=> 2-(alpha-Hydroxyethyl)thiamine diphosphate + CO2 (R00014, EC 1.2.4.1). Catalysed by pyruvate dehydrogenase E1 component: aceE (MZ182_18120).
2) 2-(alpha-Hydroxyethyl)thiamine diphosphate + Enzyme N6-(lipoyl)lysine <=> [Dihydrolipoyllysine-residue acetyltransferase] S-acetyldihydrolipoyllysine + Thiamin diphosphate (R03270, EC 1.2.4.1). Catalysed by pyruvate dehydrogenase E1 component: aceE.
3) [Dihydrolipoyllysine-residue acetyltransferase] S-acetyldihydrolipoyllysine <=> Acetyl-CoA + Enzyme N6-(dihydrolipoyl)lysine. Acetyl-CoA + Enzyme N6-(dihydrolipoyl)lysine <=> CoA + [Dihydrolipoyllysine-residue acetyltransferase] S-acetyldihydrolipoyllysine (R02569, EC 2.3.1.12). Catalysed by pyruvate dehydrogenase E2 component (dihydrolipoyllysine-residue acetyltransferase): aceF (MZ182_18115).
  Alternative to steps 1-3: Pyruvate => Acetyl-CoA. Pyruvate + CoA + NAD+ <=> Acetyl-CoA + CO2 + NADH + H+ (R00209, EC 1.2.1.104). Catalysed by pyruvate dehydrogenase E1 component: aceE; dihydrolipoyl dehydrogenase: lpdA; pyruvate dehydrogenase E2 component (dihydrolipoyllysine-residue acetyltransferase): aceF.
4) Enzyme N6-(dihydrolipoyl)lysine <=> Enzyme N6-(lipoyl)lysine. Reaction R07618 (lpdA), as in step 6 of reaction sequence 1.

[Further reactions]
  Oxaloacetate => Phosphoenolpyruvate. ATP + Oxaloacetate <=> ADP + Phosphoenolpyruvate + CO2 (R00341, EC 4.1.1.49). Catalysed by phosphoenolpyruvate carboxykinase (ATP): MZ182_01965.
  Fumarate <=> Succinate. Succinate + 2 Ferricytochrome c <=> Fumarate + 2 Ferrocytochrome c (R13137, EC 1.3.2.4). Catalysed by fumarate reductase (cytochrome): fccA (MZ182_04200).

This pathway is Citrate cycle (TCA cycle) - Shewanella sp. JNE2.
KEGG pathway shej00020
Class: Metabolism > Carbohydrate metabolism

[Modules complete in this genome]
  Citrate cycle, first carbon oxidation, oxaloacetate => 2-oxoglutarate (M00010)
  Citrate cycle, second carbon oxidation, 2-oxoglutarate => oxaloacetate (M00011)
  Gluconeogenesis, oxaloacetate => fructose-6P (M00003)
  Citrate cycle (TCA cycle, Krebs cycle) (M00009)
  Pyruvate oxidation, pyruvate => acetyl-CoA (M00307)
  Methylcitrate cycle (M00982)
